KBase model GCF_001685435.2: One carbon pool by folate
Organism: Salimicrobium jeotgali
6 reactions and 3 genes.
The model file names no subsystems; reactions are grouped by the subsystem or pathway that their identifiers have in BiGG, VMH, KEGG or MetaCyc, so a group may be only a fragment of its pathway.

reaction | equation | compartment | EC | gene rule | PMID
5,10-methylenetetrahydrofolate:NADP+ oxidoreductase | NADP + 5-10-Methylenetetrahydrofolate <-> NADPH + 5-10-Methenyltetrahydrofolate | cytosol | 1.5.1.5 | AAV35_RS05785 | -
5,10-Methenyltetrahydrofolate 5-hydrolase(decyclizing) | H2O + 5-10-Methenyltetrahydrofolate <-> H+ + 10-Formyltetrahydrofolate | cytosol | 3.5.4.9 | AAV35_RS05785 | -
5-Formyltetrahydrofolate cyclo-ligase (ADP-forming) | ATP + 5-Formyltetrahydrofolate -> ADP + Phosphate + 5-10-Methenyltetrahydrofolate | cytosol | 6.3.3.2 | AAV35_RS05630 | -
5,6,7,8-Tetrahydrofolate:NADP+ oxidoreductase | NADP + Tetrahydrofolate <-> NADPH + H+ + Dihydrofolate | cytosol | 1.5.1.3 | AAV35_RS06395 | -
Dihydrofolate:NADP+ oxidoreductase | NADP + Dihydrofolate <-> NADPH + H+ + Folate | cytosol | 1.5.1.3 | AAV35_RS06395 | -
5-methyltetrahydrofolate:NADP+ oxidoreductase | NADPH + H+ + 5-10-Methylenetetrahydrofolate -> NADP + 5-Methyltetrahydrofolate | cytosol | 1.5.1.20 | - | -

Genes: AAV35_RS05785, AAV35_RS05630, AAV35_RS06395